One subsystem of Shewanella_oneidensis_MR-1_SEED_model (yw595/SEED), a genome-scale metabolic model of Shewanella oneidensis: 3 reactions and 3 genes.
The model file names no subsystems; reactions are grouped by the subsystem or pathway that their identifiers have in BiGG, VMH, KEGG or MetaCyc, so a group may be only a fragment of its pathway.

- L-Glutamate <-> D-Glutamate in the cytosol. L-Glutamate racemase (EC 5.1.1.3), encoded by peg.186.
- ATP + D-Glutamate + UDP-N-acetylmuramoyl-L-alanine -> ADP + Phosphate + H+ + UDP-N-acetylmuramoyl-L-alanyl-D-glutamate in the cytosol. UDP-N-acetylmuramoyl-L-alanine:D-glutamate ligase(ADP-forming) (EC 6.3.2.9), encoded by peg.3780.
- ATP + L-Alanine + UDP-MurNAc -> ADP + Phosphate + H+ + UDP-N-acetylmuramoyl-L-alanine in the cytosol. UDP-N-acetylmuramate:L-alanine ligase (ADP-forming) (EC 6.3.2.8), encoded by peg.3777.

Subsystem: D-Glutamine and D-glutamate metabolism